Pantothenate and CoA biosynthesis in Yarrowia lipolytica
Subsystem of v4.1.2 (Halion1/dFBA-Y.lipo), a genome-scale metabolic model of Yarrowia lipolytica. It holds 25 reactions and 17 genes.

reaction | equation | compartment | EC | gene rule | PMID
2-aceto-2-hydroxybutanoate synthase | 2-oxobutanoate + H+ + pyruvate → (S)-2-acetyl-2-hydroxybutanoate + CO2 | mitochondrion | 2.2.1.6 | YALI0C00253g or (YALI0C09636g and YALI0C00253g) | 8972574
ketol-acid reductoisomerase (2-aceto-2-hydroxybutanoate) | (S)-2-acetyl-2-hydroxybutanoate + H+ + NADPH → (2R,3R)-2,3-dihydroxy-3-methylpentanoate + NADP(+) | mitochondrion | 1.1.1.86 | YALI0D03135g | 3027658
dihydroxy-acid dehydratase (2,3-dihydroxy-3-methylpentanoate) | (2R,3R)-2,3-dihydroxy-3-methylpentanoate → (S)-3-methyl-2-oxopentanoate + H2O | mitochondrion | 4.2.1.9 | YALI0C23408g | 14576278
isoleucine transaminase | 2-oxoglutarate + L-isoleucine ⇌ (S)-3-methyl-2-oxopentanoate + L-glutamate | mitochondrion | 2.6.1.42 | YALI0D01265g | 8798704
leucine transaminase | 2-oxoglutarate + L-leucine ⇌ 4-methyl-2-oxopentanoate + L-glutamate | mitochondrion | 2.6.1.42 | YALI0D01265g | 8798704
valine transaminase, mitochondiral | 2-oxoglutarate + L-valine ⇌ 3-methyl-2-oxobutanoate + L-glutamate | mitochondrion | 2.6.1.42 | YALI0D01265g | 9748245
3-methyl-2-oxobutanoate hydroxymethyltransferase | 3-methyl-2-oxobutanoate + 5,10-methylenetetrahydrofolate + H2O → 2-dehydropantoate + THF | mitochondrion | 2.1.2.11 | YALI0B18898g | -
2-dehydropantoate 2-reductase | H+ + NADPH + 2-dehydropantoate → (R)-pantoate + NADP(+) | cytoplasm | 1.1.1.169 | YALI0F20900g | -
pantothenate synthase | (R)-pantoate + ATP + beta-alanine → (R)-pantothenate + AMP + diphosphate + H+ | cytoplasm | 6.3.2.1 | YALI0B06006g | -
pantothenate kinase | (R)-pantothenate + ATP → (R)-4'-phosphopantothenic acid + ADP + H+ | cytoplasm | 2.7.1.33 | YALI0D25476g | -
phosphopantothenate-cysteine ligase | (R)-4'-phosphopantothenic acid + CTP + L-cysteine → CMP + diphosphate + H+ + N-[(R)-4-phosphonopantothenoyl]-L-cysteine | cytoplasm | 6.3.2.5 | YALI0C06996g | -
phosphopantothenoylcysteine decarboxylase | H+ + N-[(R)-4-phosphonopantothenoyl]-L-cysteine → CO2 + pantetheine 4'-phosphate | cytoplasm | 4.1.1.36 | (YALI0E06413g and YALI0C06281g) or YALI0E06413g | -
pantetheine-phosphate adenylyltransferase | ATP + H+ + pantetheine 4'-phosphate → 3'-dephospho-CoA + diphosphate | cytoplasm | 2.7.7.3 | YALI0D19426g | 19266201
2-oxo-4-methyl-3-carboxypentanoate decarboxylation | (2S)-2-isopropyl-3-oxosuccinate + H+ → 4-methyl-2-oxopentanoate + CO2 | cytoplasm | 2.6.1.42 | YALI0F19910g | -
leucine transaminase | 2-oxoglutarate + L-leucine ⇌ 4-methyl-2-oxopentanoate + L-glutamate | cytoplasm | 2.6.1.42 | YALI0F19910g | 9748245
isoleucine transaminase | 2-oxoglutarate + L-isoleucine ⇌ (S)-3-methyl-2-oxopentanoate + L-glutamate | cytoplasm | 2.6.1.42 | YALI0F19910g | 8798704
valine transaminase | 2-oxoglutarate + L-valine ⇌ 3-methyl-2-oxobutanoate + L-glutamate | cytoplasm | 2.6.1.42 | YALI0F19910g | 9748245
2-oxo-4-methyl-3-carboxypentanoate decarboxylation | (2S)-2-isopropyl-3-oxosuccinate + H+ → 4-methyl-2-oxopentanoate + CO2 | mitochondrion | 2.6.1.42 | YALI0D01265g | -
acetolactate synthase | H+ + 2 pyruvate → 2-acetyllactic acid + CO2 | mitochondrion | 2.2.1.6 | YALI0C00253g or (YALI0C09636g and YALI0C00253g) | 8972574
acetohydroxy acid isomeroreductase | 2-acetyllactic acid + H+ + NADPH → (R)-2,3-dihydroxy-3-methylbutanoate + NADP(+) | mitochondrion | 1.1.1.86 | YALI0D03135g | 8972574
dihydroxy-acid dehydratase (2,3-dihydroxy-3-methylbutanoate) | (R)-2,3-dihydroxy-3-methylbutanoate → 3-methyl-2-oxobutanoate + H2O | mitochondrion | 4.2.1.9 | YALI0C23408g | 14576278
dephospho-CoA kinase | 3'-dephospho-CoA + ATP → ADP + CoA + H+ | mitochondrion | 2.7.1.24 | YALI0F09625g | -
L-aminoadipate-semialdehyde dehydrogenase (NADPH) | ATP + H+ + L-2-aminoadipate + NADPH → AMP + diphosphate + L-allysine + NADP(+) | cytoplasm | 1.2.1.31, 1.2.1.95, 2.7.8.7 | YALI0E06457g and YALI0E09306g | 3928261
ATP:pantothenate 4'-phosphotransferase | ATP + pantetheine → ADP + H+ + pantetheine 4'-phosphate | cytoplasm | 2.7.1.33 | YALI0D25476g | -
ATP:pantothenate 4'-phosphotransferase | ATP + N-pantothenoylcysteine → ADP + H+ + N-[(R)-4-phosphonopantothenoyl]-L-cysteine | cytoplasm | 2.7.1.33 | YALI0D25476g | -